Drug metabolism - other enzymes in Clostridioides difficile R20291
Subsystem of 645463.57 (emmamglass/PATHGENN), a genome-scale metabolic model of Clostridioides difficile R20291. It holds 8 reactions and 14 genes.
The model file names no subsystems; reactions are grouped by the subsystem or pathway that their identifiers have in BiGG, VMH, KEGG or MetaCyc, so a group may be only a fragment of its pathway.
Identifiers like cdf:CD630_31780 are KEGG genes, often of other species, which seem to stand in for this genome's matching genes.

reaction | equation | compartment | EC | gene rule | PMID
5,6-dihydro-5-fluorouracil amidohydrolase | 5-Fluorodihydrouracil + H2O <-> 2-Fluoro-3-ureidopropionic acid + H+ | cytosol | 3.5.2.2 | cdf:CD630_31780 or cdc:CD196_1947 | -
6-Methylthiopurine 5'-Monophosphate Ribonucleotide:Diphosphate Phospho-D-Ribosyltransferase | 6-Methylmercaptopurine + PRPP <-> 6-Methylthioinosine-5'-monophosphate + PPi + H+ | cytosol | 2.4.2.8 | cdc:CD196_3045 or cdf:CD630_26910 | -
6-Thioinosine 5'-Monophosphate:Diphosphate Phospho-D-Ribosyltransferase | Mercaptopurine + PRPP <-> 6-Thioinosine 5'-monophosphate + PPi + H+ | cytosol | 2.4.2.8 | cdc:CD196_3045 or cdf:CD630_26910 | -
6-thioinosine 5'-monophosphate:NAD+ oxidoreductase | H2O + NAD + 6-Thioinosine 5'-monophosphate <-> 6-Thioxanthine 5'-monophosphate + NADH + H+ | cytosol | 1.1.1.205 | mfs:MFS40622_0148 or nir:NSED_00660 or cdf:CD630_23350 or mka:MK1600 or mru:mru_1208 | -
6-Thioxanthine 5'-Monophosphate:L-Glutamine Amido-Ligase (Amp-Forming) | 6-Thioxanthine 5'-monophosphate + H2O + ATP + L-Glutamine <-> 6-Thioguanosine monophosphate + PPi + AMP + L-Glutamate + 3 H+ | cytosol | 6.3.5.2 | cdc:CD196_0211 | -
6-Thioguanosine Monophosphate:Diphosphate Phospho-D-Ribosyltransferase | Thioguanine + PRPP <-> PPi + H+ + 6-Thioguanosine monophosphate | cytosol | 2.4.2.8 | cdc:CD196_3045 or cdf:CD630_26910 | -
ATP:5-fluorouridine 5'-phosphotransferase | 5-Fluorouridine + ATP <-> 5-Fluorouridine monophosphate + ADP + H+ | cytosol | 2.7.1.48 | cdc:CD196_0498 or ial:IALB_0134 | -
5'-deoxy-5-fluorocytidine aminohydrolase | 5'-Deoxy-5-fluorocytidine + H2O + H+ <-> Doxifluridine + NH3 | cytosol | 3.5.4.5 | cdc:CD196_0730 or cdf:CD630_24380 | -